Nicotinate and nicotinamide metabolism in Streptococcus pneumoniae serotype A19 (strain TCH8431)
Subsystem of Path2Models BMID000000140896, a genome-scale metabolic model of Streptococcus pneumoniae serotype A19 (strain TCH8431). It holds 16 reactions and 15 genes.
The model assigns no subsystems; reactions are grouped by the KEGG pathway of their KEGG reaction, so a group may be only a fragment of its pathway. Arrows are two-way because the pipeline did not curate directions.

1. N-Ribosylnicotinamide:orthophosphate ribosyltransferase, EC 2.4.2.1
   H(+) + nicotinamide + alpha-D-ribose 1-phosphate(2-) <-> beta-nicotinamide D-riboside + phosphate  (intracellular)
   Genes: HMPREF0837_11657 or HMPREF0837_11662

2. Nicotinamide ribonucleotide phosphohydrolase, EC 3.1.3.5
   H2O + beta-nicotinamide D-ribonucleotide <-> beta-nicotinamide D-riboside + phosphate  (intracellular)
   Genes: MetaCyc_GH2H_423_MONOMER or MetaCyc_GH2H_1358_MONOMER

3. L-aspartate:oxygen oxidoreductase, EC 1.4.3.16
   H(+) + hydrogen peroxide + Iminoaspartate <-> dioxygen + L-aspartate(1-)  (intracellular)

4. Nicotinamide amidohydrolase, EC 3.5.1.19
   H2O + nicotinamide <-> NH4(+) + nicotinate  (intracellular)
   Genes: MetaCyc_GH2H_1858_MONOMER

5. Nicotinate D-ribonucleoside:orthophosphate ribosyltransferase, EC 2.4.2.1
   H(+) + nicotinate + alpha-D-ribose 1-phosphate(2-) <-> beta-D-ribosylnicotinate + phosphate  (intracellular)
   Genes: HMPREF0837_11657 or HMPREF0837_11662

6. Nicotinate D-ribonucleotide:diphosphate phosphoribosyltransferase, EC 2.4.2.11
   H(+) + nicotinate + 5-phosphoribosyl diphosphate <-> diphosphate(3-) + nicotinate beta-D-ribonucleotide  (intracellular)
   Genes: HMPREF0837_11124 or MetaCyc_GH2H_1156_MONOMER

7. Nicotinate-nucleotide:pyrophosphate phosphoribosyltransferase (carboxylating), EC 2.4.2.19
   2 H(+) + 5-phosphoribosyl diphosphate + quinolinate(2-) <-> diphosphate(3-) + CO(2) + nicotinate beta-D-ribonucleotide  (intracellular)
   Genes: HMPREF0837_10012 or MetaCyc_GH2H_13_MONOMER

8. ATP:nicotinamide-nucleotide adenylyltransferase, EC 2.7.7.1, 2.7.7.18
   H(+) + nicotinate beta-D-ribonucleotide + ATP <-> diphosphate(3-) + deamido-NAD(2-)  (intracellular)
   Genes: HMPREF0837_11990 or MetaCyc_GH2H_2030_MONOMER

9. deamido-NAD+:ammonia ligase (AMP-forming), EC 6.3.1.5, 6.3.5.1
   H(+) + diphosphate(3-) + AMP + NAD(+) <-> NH4(+) + ATP + deamido-NAD(2-)  (intracellular)
   Genes: HMPREF0837_11125 or MetaCyc_GH2H_1157_MONOMER

10. Deamido-NAD+:L-glutamine amido-ligase (AMP-forming), EC 6.3.1.5, 6.3.5.1
   H2O + ATP + deamido-NAD(2-) + L-glutamine zwitterion <-> H(+) + diphosphate(3-) + AMP + NAD(+) + L-glutamate  (intracellular)
   Genes: HMPREF0837_11125

11. ATP:nicotinamide-nucleotide adenylyltransferase, EC 2.7.7.1, 2.7.7.18
   H(+) + ATP + beta-nicotinamide D-ribonucleotide <-> diphosphate(3-) + NAD(+)  (intracellular)
   Genes: HMPREF0837_11990

12. ATP:NAD+ 2'-phosphotransferase, EC 2.7.1.23
   H(+) + NADP(+) + ADP <-> ATP + NAD(+)  (intracellular)
   Genes: HMPREF0837_11385 or MetaCyc_GH2H_1419_MONOMER

13. NADPH:NAD+ oxidoreductase, EC 1.6.1.1, 1.6.1.2
   NADPH + NAD(+) <-> NADH(2-) + NADP(+)  (intracellular)
   Genes: HMPREF0837_11385

14. NADP+ 2'-phosphohydrolase, EC 3.1.3.-
   H2O + NADP(+) <-> NAD(+) + phosphate  (intracellular)

15. NAD+ phosphohydrolase, EC 3.6.1.22, 3.6.1.9, 6.5.1.2
   H2O + NAD(+) <-> 2 H(+) + AMP + beta-nicotinamide D-ribonucleotide  (intracellular)

16. glycerone phosphate:iminosuccinate alkyltransferase (cyclizing), EC 2.5.1.72
   Iminoaspartate + glycerone phosphate <-> 2 H2O + quinolinate(2-) + phosphate  (intracellular)